Pathway: Starch and sucrose metabolism - Nostoc sp. ATCC 53789
KEGG pathway nost00500
Organism: Nostoc sp. ATCC 53789 (Prokaryotes > Bacteria > Cyanobacteriota > Nostoc)
Genes are placed on KEGG's reference pathway by orthology. The organism may not use every step.
Class: Metabolism > Carbohydrate metabolism

Trehalose biosynthesis, D-glucose-1P => trehalose (module M00565, complete in this genome)
Step 1: D-Glucose 1-phosphate => ADP-glucose. ATP + D-Glucose 1-phosphate <=> Diphosphate + ADP-glucose (R00948, EC 2.7.7.27). Catalysed by glucose-1-phosphate adenylyltransferase: GJB62_09820.
Step 2: ADP-glucose => Amylose. ADP-glucose + Amylose <=> ADP + Amylose (R02421, EC 2.4.1.21). Catalysed by starch synthase: glgA (GJB62_17790).
Step 3: Amylose <=> Starch (R02110, EC 2.4.1.18). Catalysed by 1,4-alpha-glucan branching enzyme: glgB (GJB62_00755), GJB62_05495, GJB62_31480; 1,4-alpha-glucan branching enzyme: GJB62_00615.
Step 4: Starch => Maltodextrin. Starch + n H2O <=> (n+1) Maltodextrin (R11261, EC 3.2.1.68). Catalysed by isoamylase: glgX (GJB62_15020).
Step 5: Maltodextrin <=> 1-alpha-D-[(1->4)-alpha-D-Glucosyl](n-1)-alpha-D-glucopyranoside (R01824, EC 5.4.99.15). Catalysed by (1->4)-alpha-D-glucan 1-alpha-D-glucosylmutase: treY (GJB62_08545).
Step 6: 1-alpha-D-[(1->4)-alpha-D-Glucosyl](n-1)-alpha-D-glucopyranoside => alpha,alpha-Trehalose. 1-alpha-D-[(1->4)-alpha-D-Glucosyl](n-1)-alpha-D-glucopyranoside + H2O <=> alpha,alpha-Trehalose + Maltodextrin (R11256, EC 3.2.1.141). Catalysed by maltooligosyltrehalose trehalohydrolase: treZ (GJB62_08550).

Glycogen degradation, glycogen => glucose-6P (module M00855, partly present)
Step 1: Starch => D-Glucose 1-phosphate. Starch + Orthophosphate <=> Amylose + D-Glucose 1-phosphate (R02111, EC 2.4.1.1). Catalysed by glycogen phosphorylase: glgP (GJB62_10740); 4-alpha-glucanotransferase: malQ (GJB62_12880).
Step 2: D-Glucose 1-phosphate <=> D-Glucose 6-phosphate (R08639, EC 5.4.2.2). Catalysed by phosphoglucomutase: GJB62_10960.

Further reactions
D-Glucose 1-phosphate => UDP-glucose. UTP + D-Glucose 1-phosphate <=> Diphosphate + UDP-glucose (R00289, EC 2.7.7.9). Catalysed by UTP--glucose-1-phosphate uridylyltransferase: GJB62_01030.
D-Glucose 1-phosphate => CDP-glucose. CTP + D-Glucose 1-phosphate <=> Diphosphate + CDP-glucose (R00956, EC 2.7.7.33). Catalysed by glucose-1-phosphate cytidylyltransferase: rfbF (GJB62_27400).
D-Glucose => D-Glucose 6-phosphate. ATP + D-Glucose <=> ADP + D-Glucose 6-phosphate (R00299, EC 2.7.1.2). Catalysed by glucokinase: GJB62_07765; glucokinase: GJB62_03760, GJB62_06180.
alpha,alpha-Trehalose => D-Glucose. alpha,alpha-Trehalose + H2O <=> 2 D-Glucose (R00010, EC 3.2.1.28). Catalysed by alpha,alpha-trehalase: GJB62_08540.
D-Glucose 6-phosphate <=> D-Fructose 6-phosphate (R00771, EC 5.3.1.9). Catalysed by glucose-6-phosphate isomerase: GJB62_18440.
Starch => D-Glucose. Starch + H2O <=> D-Glucose + Starch (R01790, EC 3.2.1.3). Catalysed by glucoamylase: GJB62_01505.
Starch <=> Dextrin + Maltose (R02112, EC 3.2.1.133). Catalysed by cyclomaltodextrinase / maltogenic alpha-amylase / neopullulanase: GJB62_09885.
Maltose => D-Glucose. Maltose + H2O <=> 2 D-Glucose (R00028, EC 3.2.1.20). Catalysed by alpha-glucosidase: GJB62_22745.
Maltose => D-Glucose + Amylose. Amylose + n D-Glucose <=> n Maltose (R05196, EC 2.4.1.25). Catalysed by 4-alpha-glucanotransferase: malQ.
Dextrin => D-Glucose. Dextrin + H2O <=> D-Glucose + Dextrin (R01791, EC 3.2.1.3). Catalysed by glucoamylase: GJB62_01505.
Starch <=> Cyclomaltodextrin (R11260, EC 2.4.1.19). Catalysed by cyclomaltodextrin glucanotransferase: GJB62_00055.
Cyclomaltodextrin => Maltodextrin. Cyclomaltodextrin + H2O <=> Maltodextrin (R03122, EC 3.2.1.54). Catalysed by cyclomaltodextrinase / maltogenic alpha-amylase / neopullulanase: GJB62_09885.
Maltodextrin => Maltose. Maltodextrin + H2O <=> Maltose (R11262, EC 3.2.1.133). Catalysed by cyclomaltodextrinase / maltogenic alpha-amylase / neopullulanase: GJB62_09885.
UDP-glucose => Sucrose 6'-phosphate. UDP-glucose + D-Fructose 6-phosphate <=> UDP + Sucrose 6'-phosphate (R00766, EC 2.4.1.14). Catalysed by sucrose-phosphate synthase: GJB62_15025.
Sucrose 6'-phosphate => Sucrose. Sucrose 6'-phosphate + H2O <=> Sucrose + Orthophosphate (R00805, EC 3.1.3.24). Catalysed by sucrose-6-phosphatase: GJB62_01460, GJB62_23575.
Sucrose => D-Glucose + D-Fructose. Sucrose + H2O <=> D-Fructose + D-Glucose (R00801, EC 3.2.1.20). Catalysed by alpha-glucosidase: GJB62_22745.
D-Fructose => D-Fructose 6-phosphate. ATP + D-Fructose <=> ADP + D-Fructose 6-phosphate (R00760, EC 2.7.1.4). Catalysed by fructokinase: GJB62_19005.
D-Fructose + UDP-glucose => Sucrose. UDP-glucose + D-Fructose <=> UDP + Sucrose (R00806, EC 2.4.1.13). Catalysed by sucrose synthase: GJB62_05520, GJB62_12675.

Modules complete in this genome
Trehalose biosynthesis, D-glucose-1P => trehalose (M00565)
Glycogen biosynthesis, glucose-1P => glycogen/starch (M00854)
